One subsystem of Streptococcus_criceti_MAG_01_testmultiplegenomes (TheMEMOLab/SalmonMicrobialGenomeAtlas_SMGA), a genome-scale metabolic model of Streptococcus criceti: 4 reactions and 6 genes.
The model file names no subsystems; reactions are grouped by the subsystem or pathway that their identifiers have in BiGG, VMH, KEGG or MetaCyc, so a group may be only a fragment of its pathway.

reaction | equation | compartment | EC | gene rule | PMID
ATP D fructose 1 phosphate 6 phosphotransferase | ATP + D-Fructose 1-phosphate → H+ + ADP + D-Fructose 1,6-bisphosphate | cytosol | 2.7.1.56 | Streptococcus_criceti_MAG_01__testmultiplegenomes.RAST.CDS.694 and (Streptococcus_criceti_MAG_01__testmultiplegenomes.RAST.CDS.2004 or Streptococcus_criceti_MAG_01__testmultiplegenomes.RAST.CDS.694) | -
D Fructose 1 phosphate D glyceraldehyde 3 phosphate lyase | D-Fructose 1-phosphate ⇌ Dihydroxyacetone phosphate + D-Glyceraldehyde | cytosol | 4.1.2.13 | Streptococcus_criceti_MAG_01__testmultiplegenomes.RAST.CDS.2347 | -
D sorbitol 6 phosphate NAD 2 oxidoreductase | NAD+ + D-Sorbitol 6-phosphate ⇌ H+ + NADH + D-Fructose 6-phosphate | cytosol | 1.1.1.140 | Streptococcus_criceti_MAG_01__testmultiplegenomes.RAST.CDS.1228 | -
Protein Npai phosphohistidine sugar Npai phosphotransferase | L Sorbose + nprsphis ⇌ srbL1p + phis | cytosol | 2.7.1.69 | Streptococcus_criceti_MAG_01__testmultiplegenomes.RAST.CDS.256 or Streptococcus_criceti_MAG_01__testmultiplegenomes.RAST.CDS.753 | -

Subsystem: Fructose and mannose metabolism